One subsystem of AGORA2 Chlorobium phaeobacteroides DSM 266, a genome-scale metabolic model of Chlorobium phaeobacteroides DSM 266, version 2.01: 10 reactions and 13 genes.

reaction | equation | compartment | EC | gene rule | PMID
Carbamoyl-Phosphate Synthase (Glutamine-Hydrolysing) | 2 ATP + L-glutamine + H2O + Bicarbonate → 2 ADP + Carbamoyl phosphate + L-glutamate + 2 H+ + phosphate | cytosol | 6.3.5.5 | CPHA266_RS02765 and CPHA266_RS12740 | -
aspartate carbamoyltransferase | L-aspartate + Carbamoyl phosphate → N-Carbamoyl-L-aspartate + H+ + phosphate | cytosol | 2.1.3.2 | CPHA266_RS03745 | -
Dihydroorotase | (S)-dihydroorotate + H2O ⇌ N-Carbamoyl-L-aspartate + H+ | cytosol | 3.5.2.3 | CPHA266_RS06870 | -
CTP Synthase (Glutamine) | ATP + L-glutamine + H2O + UTP → ADP + CTP + L-glutamate + 2 H+ + phosphate | cytosol | 6.3.4.2 | CPHA266_RS13800 | -
dihydoorotic acid dehydrogenase (quinone8) | (S)-dihydroorotate + Ubiquinone-8 → Orotate + Ubiquinol-8 | cytosol | 1.3.5.2 | CPHA266_RS03080 and CPHA266_RS11915 | -
Orotidine-5-phosphate pyrophosphate phosphoribosyltransferase | Orotate + 5-Phospho-alpha-D-ribose 1-diphosphate → Orotidine 5-phosphate + Diphosphate | cytosol | 2.4.2.10 | CPHA266_RS13320 | -
Orotidine-5-Phosphate Decarboxylase | H+ + Orotidine 5-phosphate → CO2 + UMP | cytosol | 4.1.1.23 | CPHA266_RS13880 | -
dihydroorotic acid (menaquinone-8) | (S)-dihydroorotate + Menaquinone 8 → Menaquinol 8 + Orotate | cytosol | 1.3.5.2 | CPHA266_RS03080 and CPHA266_RS11915 | -
thymidine kinase GTPThymidine | GTP + Thymidine → dTMP + GDP + H+ | cytosol | 2.7.1.21 | - | -
yUMP synthetase | alpha-D-Ribose 5-phosphate + uracil ⇌ H2O + Pseudouridine 5-phosphate | cytosol | 4.2.1.70 | (CPHA266_RS01910 and CPHA266_RS05615) or (CPHA266_RS08460 and CPHA266_RS02575 and unknown genes | -

Genes: CPHA266_RS03745, CPHA266_RS02765, CPHA266_RS12740, CPHA266_RS13800, CPHA266_RS03080, CPHA266_RS11915, CPHA266_RS06870, CPHA266_RS13880, CPHA266_RS13320, CPHA266_RS01910, CPHA266_RS05615, CPHA266_RS08460, CPHA266_RS02575

Subsystem: Pyrimidine synthesis